Nucleotide Salvage Pathway in an organism or community that the file does not name
Subsystem of iGC535_FructoseHigh (cristalzucsd/Nitrosomonaseuropaea), a genome-scale metabolic model of an organism or community that the file does not name. It holds 65 reactions and 25 genes.
The model file names no subsystems; reactions are grouped by the subsystem or pathway that their identifiers have in BiGG, VMH, KEGG or MetaCyc, so a group may be only a fragment of its pathway.

1. Adenylate kinase, EC 2.7.4.3
   AMP + ATP <-> 2 ADP  (cytosol)
   Genes: ALW85_RS10065

2. Adenine phosphoribosyltransferase, EC 2.4.2.7, 2.4.2.8
   Adenine + 5-Phospho-alpha-D-ribose 1-diphosphate -> AMP + Diphosphate  (cytosol)
   Genes: ALW85_RS00940

3. Cytidylate kinase (CMP), EC 2.7.4.14, 2.7.4.25
   ATP + CMP <-> ADP + CDP  (cytosol)
   Genes: ALW85_RS10210

4. Nucleoside-diphosphate kinase (ATP:CDP), EC 2.7.4.6
   ATP + CDP <-> ADP + CTP  (cytosol)
   Genes: ALW85_RS00760

5. Ribonucleoside triphosphate reductase  CTP, EC 1.17.4.2
   CTP + Reduced thioredoxin -> DCTP + H2O + Oxidized thioredoxin  (cytosol)
   Genes: ALW85_RS05390

6. Nucleoside-diphosphate kinase (ATP:dCDP), EC 2.7.4.6
   ATP + DCDP <-> ADP + DCTP  (cytosol)
   Genes: ALW85_RS00760

7. Nucleoside-triphosphatase (CTP), EC 3.6.1.15, 3.6.1.5
   CTP + H2O -> CDP + H+ + Phosphate  (cytosol)
   Genes: ALW85_RS00440

8. Pyruvate kinase(4), EC 2.7.1.40
   CDP + H+ + Phosphoenolpyruvate -> CTP + Pyruvate  (cytosol)
   Genes: ALW85_RS01715

9. Ribonucleoside-diphosphate reductase (CDP), EC 1.17.4.1
   CDP + Reduced thioredoxin -> DCDP + H2O + Oxidized thioredoxin  (cytosol)
   Genes: ALW85_RS12620 and ALW85_RS12625

10. Cytidylate kinase (dCMP), EC 2.7.4.13, 2.7.4.14, 2.7.4.25
   ATP + DCMP <-> ADP + DCDP  (cytosol)
   Genes: ALW85_RS07450

11. Ribonucleoside-diphosphate reductase (CDP) (glutaredoxin)
   CDP + Glutaredoxin (reduced) -> DCDP + Glutaredoxin (oxidized) + H2O  (cytosol)
   Genes: (ALW85_RS11555 and ALW85_RS12625) or (ALW85_RS09950 and ALW85_RS12625)

12. Deoxyguanylate kinase (dGMP:ATP), EC 2.7.4.12, 2.7.4.13, 2.7.4.8
   ATP + DGMP <-> ADP + DGDP  (cytosol)
   Genes: ALW85_RS11780

13. Nucleoside-diphosphate kinase (ATP:dGDP), EC 2.7.4.6
   ATP + DGDP <-> ADP + DGTP  (cytosol)
   Genes: ALW85_RS00760

14. Guanylate kinase (GMP:ATP), EC 2.7.4.8
   ATP + GMP <-> ADP + GDP  (cytosol)
   Genes: ALW85_RS11780

15. Nucleoside-diphosphate kinase (ATP:GDP), EC 2.7.4.6
   ATP + GDP <-> ADP + GTP  (cytosol)
   Genes: ALW85_RS00760

16. Nucleoside-diphosphate kinase (ATP:UDP), EC 2.7.4.6
   ATP + UDP <-> ADP + UTP  (cytosol)
   Genes: ALW85_RS00760

17. Nucleoside triphosphate pyrophosphorylase (utp), EC 3.6.1.8, 3.6.1.9
   H2O + UTP -> H+ + Diphosphate + UMP  (cytosol)
   Genes: ALW85_RS01465

18. UMP kinase, EC 2.7.4.14, 2.7.4.22, 2.7.4.4
   ATP + UMP <-> ADP + UDP  (cytosol)
   Genes: ALW85_RS08930

19. 5'-nucleotidase (UMP), EC 3.1.3.5
   H2O + UMP -> Phosphate + Uridine  (cytosol)
   Genes: ALW85_RS04970

20. Nicotinate-nucleotide adenylyltransferase, EC 2.7.7.1, 2.7.7.18
   ATP + H+ + Nicotinate D-ribonucleotide -> Deamino-NAD+ + Diphosphate  (cytosol)
   Genes: ALW85_RS01895

21. Ribonucleoside-diphosphate reductase (UDP), EC 1.17.4.1
   Reduced thioredoxin + UDP -> DUDP + H2O + Oxidized thioredoxin  (cytosol)
   Genes: ALW85_RS12620 and ALW85_RS12625

22. Uridylate kinase (dUMP), EC 2.7.4.13, 2.7.4.4, 2.7.4.9
   ATP + DUMP <-> ADP + DUDP  (cytosol)
   Genes: ALW85_RS11385

23. Nucleoside-diphosphate kinase (ATP:dUDP), EC 2.7.4.6
   ATP + DUDP <-> ADP + DUTP  (cytosol)
   Genes: ALW85_RS00760

24. DUTP diphosphatase, EC 3.6.1.-, 3.6.1.23, 3.6.1.9
   DUTP + H2O -> DUMP + H+ + Diphosphate  (cytosol)
   Genes: ALW85_RS07650

25. Thymidylate synthase, EC 2.1.1.45
   DUMP + 5,10-Methylenetetrahydrofolate -> 7,8-Dihydrofolate + DTMP  (cytosol)
   Genes: ALW85_RS02995

26. DTMP kinase, EC 2.7.4.12, 2.7.4.13, 2.7.4.9
   ATP + DTMP <-> ADP + DTDP  (cytosol)
   Genes: ALW85_RS11385

27. Nucleoside-diphosphate kinase (ATP:dTDP), EC 2.7.4.6
   ATP + DTDP <-> ADP + DTTP  (cytosol)
   Genes: ALW85_RS00760

28. Nucleoside triphosphate pyrophosphorylase (dttp), EC 3.6.1.19, 3.6.1.9
   DTTP + H2O -> DTMP + H+ + Diphosphate  (cytosol)
   Genes: ALW85_RS01880

29. 5'-nucleotidase (dTMP), EC 3.1.3.35, 3.1.3.5, 3.1.3.89
   DTMP + H2O -> Phosphate + Thymidine  (cytosol)
   Genes: ALW85_RS04970

30. RE2954
   DTDP + H+ + Phosphoenolpyruvate -> DTTP + Pyruvate  (cytosol)
   Genes: ALW85_RS01715

31. 5'-nucleotidase (dUMP), EC 3.1.3.5, 3.1.3.89
   DUMP + H2O -> Deoxyuridine + Phosphate  (cytosol)
   Genes: ALW85_RS04970

32. Ribonucleoside triphosphate reductase  ATP, EC 1.17.4.2
   ATP + Reduced thioredoxin -> DATP + H2O + Oxidized thioredoxin  (cytosol)
   Genes: ALW85_RS05390

33. Nucleoside-diphosphate kinase (ATP:dADP), EC 2.7.4.6
   ATP + DADP <-> ADP + DATP  (cytosol)
   Genes: ALW85_RS00760

34. Nucleoside triphosphate pyrophosphorylase (datp), EC 3.6.1.19, 3.6.1.9
   DATP + H2O -> DAMP + H+ + Diphosphate  (cytosol)
   Genes: ALW85_RS11770

35. Deoxyadenylate kinase, EC 2.7.4.11, 2.7.4.13, 2.7.4.3
   ATP + DAMP <-> ADP + DADP  (cytosol)
   Genes: ALW85_RS10065

36. 5'-nucleotidase (dAMP), EC 3.1.3.5, 3.1.3.89
   DAMP + H2O -> Deoxyadenosine + Phosphate  (cytosol)
   Genes: ALW85_RS04970

37. Ribonucleoside triphosphate reductase  GTP, EC 1.17.4.2
   GTP + Reduced thioredoxin -> DGTP + H2O + Oxidized thioredoxin  (cytosol)
   Genes: ALW85_RS05390

38. Adentylate kinase (GTP), EC 2.7.4.10, 2.7.4.4
   AMP + GTP <-> ADP + GDP  (cytosol)
   Genes: ALW85_RS10065

39. Adentylate kinase (ITP)
   AMP + ITP <-> ADP + IDP  (cytosol)
   Genes: ALW85_RS10065

40. ADPribose diphosphatase, EC 3.6.1.13
   ADPribose + H2O -> AMP + 2 H+ + Alpha-D-Ribose 5-phosphate  (cytosol)
   Genes: ALW85_RS12885

41. Ap4A synthetase, EC 2.7.7
   2 ATP + H+ -> P1,P4-Bis(5'-adenosyl) tetraphosphate + Diphosphate  (cytosol)
   Genes: ALW85_RS12280

42. Ap4A hydrolase, EC 3.6.1.41
   P1,P4-Bis(5'-adenosyl) tetraphosphate + H2O -> 2 ADP + 2 H+  (cytosol)
   Genes: ALW85_RS03220

43. Ap5A hydrolase, EC 3.6.1.61
   P1,P5-Bis(5'-adenosyl) pentaphosphate + H2O -> ADP + ATP + 2 H+  (cytosol)
   Genes: ALW85_RS03220

44. Gp4G hydrolase
   P1,P4-Bis(5'-guanosyl) tetraphosphate + H2O -> 2 GDP + 2 H+  (cytosol)
   Genes: ALW85_RS03220

45. 5'-nucleotidase (dCMP), EC 3.1.3.5, 3.1.3.89
   DCMP + H2O -> Deoxycytidine + Phosphate  (cytosol)
   Genes: ALW85_RS04970

46. 5'-nucleotidase (CMP), EC 3.1.3.5, 3.1.3.91
   CMP + H2O -> Cytidine + Phosphate  (cytosol)
   Genes: ALW85_RS04970

47. 5'-nucleotidase (AMP), EC 3.1.3.5
   AMP + H2O -> Adenosine + Phosphate  (cytosol)
   Genes: ALW85_RS04970

48. Adenosine kinase, EC 2.7.1.20, 2.7.1.74
   Adenosine + ATP -> ADP + AMP + H+  (cytosol)
   Genes: ALW85_RS10065

49. 5'-nucleotidase (dGMP), EC 3.1.3.5, 3.1.3.89
   DGMP + H2O -> Deoxyguanosine + Phosphate  (cytosol)
   Genes: ALW85_RS04970

50. 5'-nucleotidase (GMP), EC 3.1.3.5
   GMP + H2O -> Guanosine + Phosphate  (cytosol)
   Genes: ALW85_RS04970

51. Nucleoside-triphosphatase (ITP), EC 3.6.1, 3.6.1.5
   H2O + ITP -> H+ + IDP + Phosphate  (cytosol)
   Genes: ALW85_RS00440

52. Nucleoside-triphosphatase (GTP), EC 3.6.1.15, 3.6.1.5, 3.6.5.1
   GTP + H2O -> GDP + H+ + Phosphate  (cytosol)
   Genes: ALW85_RS00440

53. Nucleoside triphosphate pyrophosphorylase (ditp), EC 3.6.1.-, 3.6.1.66
   DITP(4-) + H2O -> DIMP C10H12N4O7P + H+ + Diphosphate  (cytosol)
   Genes: ALW85_RS01465

54. 5'-nucleotidase (dIMP)
   DIMP C10H12N4O7P + H2O -> Deoxyinosine + Phosphate  (cytosol)
   Genes: ALW85_RS04970

55. Nucleoside triphosphate pyrophosphorylase (xtp), EC 3.6.1.-, 3.6.1.66
   H2O + XTP -> H+ + Diphosphate + Xanthosine 5'-phosphate  (cytosol)
   Genes: ALW85_RS01465

56. 5'-nucleotidase (XMP), EC 3.1.3.5
   H2O + Xanthosine 5'-phosphate -> Phosphate + Xanthosine  (cytosol)
   Genes: ALW85_RS04970

57. Nucleoside triphosphate pyrophosphorylase (itp), EC 3.6.1.-, 3.6.1.8, 3.6.1.9
   H2O + ITP -> H+ + IMP + Diphosphate  (cytosol)
   Genes: ALW85_RS01465

58. 5'-nucleotidase (IMP), EC 3.1.3.5, 3.1.3.99
   H2O + IMP -> Inosine + Phosphate  (cytosol)
   Genes: ALW85_RS04970

59. Pyruvate kinase(2), EC 2.7.1.40
   H+ + Phosphoenolpyruvate + UDP -> Pyruvate + UTP  (cytosol)
   Genes: ALW85_RS01715

60. Pyruvate kinase(3), EC 2.7.1.40
   GDP + H+ + Phosphoenolpyruvate -> GTP + Pyruvate  (cytosol)
   Genes: ALW85_RS01715

61. Ribonucleoside-diphosphate reductase (ADP), EC 1.17.4.1
   ADP + Reduced thioredoxin -> DADP + H2O + Oxidized thioredoxin  (cytosol)
   Genes: ALW85_RS12620 and ALW85_RS12625

62. Ribonucleoside-diphosphate reductase (ADP) (glutaredoxin)
   ADP + Glutaredoxin (reduced) -> DADP + Glutaredoxin (oxidized) + H2O  (cytosol)
   Genes: (ALW85_RS11555 and ALW85_RS12625) or (ALW85_RS09950 and ALW85_RS12625)

63. Ribonucleoside-diphosphate reductase (GDP), EC 1.17.4.1
   GDP + Reduced thioredoxin -> DGDP + H2O + Oxidized thioredoxin  (cytosol)
   Genes: ALW85_RS12620 and ALW85_RS12625

64. Ribonucleoside-diphosphate reductase (GDP) (glutaredoxin)
   GDP + Glutaredoxin (reduced) -> DGDP + Glutaredoxin (oxidized) + H2O  (cytosol)
   Genes: (ALW85_RS11555 and ALW85_RS12625) or (ALW85_RS09950 and ALW85_RS12625)

65. Ribonucleoside-diphosphate reductase (UDP) (glutaredoxin)
   Glutaredoxin (reduced) + UDP -> DUDP + Glutaredoxin (oxidized) + H2O  (cytosol)
   Genes: (ALW85_RS11555 and ALW85_RS12625) or (ALW85_RS09950 and ALW85_RS12625)